ecModel_batch (SysBioChalmers/EnzymeConstrained_humanModels): Beta oxidation of odd-chain fatty acids (mitochondrial)
Organism: Homo sapiens
64 reactions and 12 genes.

1. HMR 3396 (HMR_3396)
   (10Z)-heptadecenoyl-CoA + 7 CoA + 6 FAD + 7 H2O + 7 NAD+ -> 7 acetyl-CoA + 6 FADH2 + 7 H+ + 7 NADH + propanoyl-CoA  (mitochondria)

2. HMR 3397 (HMR_3397)
   9-heptadecenoyl-CoA + 7 CoA + 6 FAD + 7 H2O + 7 NAD+ -> 7 acetyl-CoA + 6 FADH2 + 7 H+ + 7 NADH + propanoyl-CoA  (mitochondria)

3. (arm) (arm_HMR_3170)
   FAD + heneicosanoyl-CoA -> pmet_HMR_3170  (mitochondria)
   Genes: ACADVL or ACADL or ACADM or ACAD9

4. (No1) (HMR_3170No1)
   6.825e-06 prot_P49748 [extracellular] + pmet_HMR_3170 [mitochondria] -> (2E)-heneicosenoyl-CoA [mitochondria] + FADH2 [mitochondria]
   Genes: ACADVL

5. (No1) (HMR_3171No1)
   (2E)-heneicosenoyl-CoA [mitochondria] + H2O [mitochondria] + 4.9017e-08 prot_P30084 [extracellular] + 4.9017e-08 prot_P40939 [extracellular] + 4.9017e-08 prot_Q08426 [extracellular] -> 3-hydroxyheneicosanoyl-CoA [mitochondria]
   Genes: HADHA and EHHADH and ECHS1

6. (No1) (HMR_3172No1)
   3-hydroxyheneicosanoyl-CoA [mitochondria] + NAD+ [mitochondria] + 1.5288e-07 prot_P40939 [extracellular] + 1.5288e-07 prot_Q16836 [extracellular] + 1.5288e-07 prot_Q99714 [extracellular] -> 3-oxoheneicosanoyl-CoA [mitochondria] + H+ [mitochondria] + NADH [mitochondria]
   Genes: HSD17B10 and HADHA and HADH

7. (No1) (HMR_3173No1)
   3-oxoheneicosanoyl-CoA [mitochondria] + CoA [mitochondria] + 1.8769e-05 prot_P40939 [extracellular] + 1.8769e-05 prot_P42765 [extracellular] + 1.8769e-05 prot_P55084 [extracellular] -> acetyl-CoA [mitochondria] + nonadecanoyl-CoA [mitochondria]
   Genes: HADHA and HADHB and ACAA2

8. (arm) (arm_HMR_3174)
   FAD + nonadecanoyl-CoA -> pmet_HMR_3174  (mitochondria)
   Genes: ACADVL or ACADL or ACADM or ACAD9

9. (No1) (HMR_3174No1)
   6.825e-06 prot_P49748 [extracellular] + pmet_HMR_3174 [mitochondria] -> (2E)-nonadecenoyl-CoA [mitochondria] + FADH2 [mitochondria]
   Genes: ACADVL

10. (No1) (HMR_3175No1)
   (2E)-nonadecenoyl-CoA [mitochondria] + H2O [mitochondria] + 4.9017e-08 prot_P30084 [extracellular] + 4.9017e-08 prot_P40939 [extracellular] + 4.9017e-08 prot_Q08426 [extracellular] -> 3-hydroxynonadecanoyl-CoA [mitochondria]
   Genes: HADHA and EHHADH and ECHS1

11. (No1) (HMR_3176No1)
   3-hydroxynonadecanoyl-CoA [mitochondria] + NAD+ [mitochondria] + 1.5288e-07 prot_P40939 [extracellular] + 1.5288e-07 prot_Q16836 [extracellular] + 1.5288e-07 prot_Q99714 [extracellular] -> 3-oxononadecanoyl-CoA [mitochondria] + H+ [mitochondria] + NADH [mitochondria]
   Genes: HSD17B10 and HADHA and HADH

12. (No1) (HMR_3177No1)
   3-oxononadecanoyl-CoA [mitochondria] + CoA [mitochondria] + 1.8769e-05 prot_P40939 [extracellular] + 1.8769e-05 prot_P42765 [extracellular] + 1.8769e-05 prot_P55084 [extracellular] -> acetyl-CoA [mitochondria] + heptadecanoyl-CoA [mitochondria]
   Genes: HADHA and HADHB and ACAA2

13. (arm) (arm_HMR_3178)
   FAD + heptadecanoyl-CoA -> pmet_HMR_3178  (mitochondria)
   Genes: ACADVL or ACADL or ACADM or ACAD9

14. (No1) (HMR_3178No1)
   6.825e-06 prot_P49748 [extracellular] + pmet_HMR_3178 [mitochondria] -> (2E)-heptadecenoyl-CoA [mitochondria] + FADH2 [mitochondria]
   Genes: ACADVL

15. (No1) (HMR_3179No1)
   (2E)-heptadecenoyl-CoA [mitochondria] + H2O [mitochondria] + 4.9017e-08 prot_P30084 [extracellular] + 4.9017e-08 prot_P40939 [extracellular] + 4.9017e-08 prot_Q08426 [extracellular] -> 3-hydroxyheptadecanoyl-CoA [mitochondria]
   Genes: HADHA and EHHADH and ECHS1

16. (No1) (HMR_3180No1)
   3-hydroxyheptadecanoyl-CoA [mitochondria] + NAD+ [mitochondria] + 1.5288e-07 prot_P40939 [extracellular] + 1.5288e-07 prot_Q16836 [extracellular] + 1.5288e-07 prot_Q99714 [extracellular] -> 3-oxoheptadecanoyl-CoA [mitochondria] + H+ [mitochondria] + NADH [mitochondria]
   Genes: HSD17B10 and HADHA and HADH

17. (No1) (HMR_3181No1)
   3-oxoheptadecanoyl-CoA [mitochondria] + CoA [mitochondria] + 1.8769e-05 prot_P40939 [extracellular] + 1.8769e-05 prot_P42765 [extracellular] + 1.8769e-05 prot_P55084 [extracellular] -> acetyl-CoA [mitochondria] + pentadecanoyl-CoA [mitochondria]
   Genes: HADHA and HADHB and ACAA2

18. (arm) (arm_HMR_3182)
   FAD + pentadecanoyl-CoA -> pmet_HMR_3182  (mitochondria)
   Genes: ACADVL or ACADL or ACADM or ACAD9

19. (No1) (HMR_3182No1)
   6.825e-06 prot_P49748 [extracellular] + pmet_HMR_3182 [mitochondria] -> (2E)-pentadecenoyl-CoA [mitochondria] + FADH2 [mitochondria]
   Genes: ACADVL

20. (No1) (HMR_3183No1)
   (2E)-pentadecenoyl-CoA [mitochondria] + H2O [mitochondria] + 4.9017e-08 prot_P30084 [extracellular] + 4.9017e-08 prot_P40939 [extracellular] + 4.9017e-08 prot_Q08426 [extracellular] -> 3-hydroxypentadecanoyl-CoA [mitochondria]
   Genes: HADHA and EHHADH and ECHS1

21. (No1) (HMR_3184No1)
   3-hydroxypentadecanoyl-CoA [mitochondria] + NAD+ [mitochondria] + 1.5288e-07 prot_P40939 [extracellular] + 1.5288e-07 prot_Q16836 [extracellular] + 1.5288e-07 prot_Q99714 [extracellular] -> 3-oxopentadecanoyl-CoA [mitochondria] + H+ [mitochondria] + NADH [mitochondria]
   Genes: HSD17B10 and HADHA and HADH

22. (No1) (HMR_3185No1)
   3-oxopentadecanoyl-CoA [mitochondria] + CoA [mitochondria] + 1.8769e-05 prot_P40939 [extracellular] + 1.8769e-05 prot_P42765 [extracellular] + 1.8769e-05 prot_P55084 [extracellular] -> acetyl-CoA [mitochondria] + tridecanoyl-CoA [mitochondria]
   Genes: HADHA and HADHB and ACAA2

23. (arm) (arm_HMR_3186)
   FAD + tridecanoyl-CoA -> pmet_HMR_3186  (mitochondria)
   Genes: ACADVL or ACADL or ACADM or ACAD9

24. (No1) (HMR_3186No1)
   6.825e-06 prot_P49748 [extracellular] + pmet_HMR_3186 [mitochondria] -> (2E)-tridecenoyl-CoA [mitochondria] + FADH2 [mitochondria]
   Genes: ACADVL

25. (No1) (HMR_3187No1)
   (2E)-tridecenoyl-CoA [mitochondria] + H2O [mitochondria] + 4.9017e-08 prot_P30084 [extracellular] + 4.9017e-08 prot_P40939 [extracellular] + 4.9017e-08 prot_Q08426 [extracellular] -> 3-hydroxytridecanoyl-CoA [mitochondria]
   Genes: HADHA and EHHADH and ECHS1

26. (No1) (HMR_3188No1)
   3-hydroxytridecanoyl-CoA [mitochondria] + NAD+ [mitochondria] + 1.5288e-07 prot_P40939 [extracellular] + 1.5288e-07 prot_Q16836 [extracellular] + 1.5288e-07 prot_Q99714 [extracellular] -> 3-oxotridecanoyl-CoA [mitochondria] + H+ [mitochondria] + NADH [mitochondria]
   Genes: HSD17B10 and HADHA and HADH

27. (No1) (HMR_3189No1)
   3-oxotridecanoyl-CoA [mitochondria] + CoA [mitochondria] + 1.8769e-05 prot_P40939 [extracellular] + 1.8769e-05 prot_P42765 [extracellular] + 1.8769e-05 prot_P55084 [extracellular] -> acetyl-CoA [mitochondria] + undecanoyl-CoA [mitochondria]
   Genes: HADHA and HADHB and ACAA2

28. (arm) (arm_HMR_3190)
   FAD + undecanoyl-CoA -> pmet_HMR_3190  (mitochondria)
   Genes: ACADM or ACAD9

29. (No1) (HMR_3190No1)
   1.4468e-05 prot_P11310 [extracellular] + pmet_HMR_3190 [mitochondria] -> (2E)-undecenoyl-CoA [mitochondria] + FADH2 [mitochondria]
   Genes: ACADM

30. (No1) (HMR_3191No1)
   (2E)-undecenoyl-CoA [mitochondria] + H2O [mitochondria] + 4.9017e-08 prot_P30084 [extracellular] + 4.9017e-08 prot_P40939 [extracellular] + 4.9017e-08 prot_Q08426 [extracellular] -> 3-hydroxyundecanoyl-CoA [mitochondria]
   Genes: HADHA and EHHADH and ECHS1

31. (No1) (HMR_3192No1)
   3-hydroxyundecanoyl-CoA [mitochondria] + NAD+ [mitochondria] + 1.5288e-07 prot_P40939 [extracellular] + 1.5288e-07 prot_Q16836 [extracellular] + 1.5288e-07 prot_Q99714 [extracellular] -> 3-oxoundecanoyl-CoA [mitochondria] + H+ [mitochondria] + NADH [mitochondria]
   Genes: HSD17B10 and HADHA and HADH

32. (No1) (HMR_3193No1)
   3-oxoundecanoyl-CoA [mitochondria] + CoA [mitochondria] + 1.8769e-05 prot_P40939 [extracellular] + 1.8769e-05 prot_P42765 [extracellular] + 1.8769e-05 prot_P55084 [extracellular] -> acetyl-CoA [mitochondria] + nonanoyl-CoA [mitochondria]
   Genes: HADHA and HADHB and ACAA2

33. (arm) (arm_HMR_3194)
   FAD + nonanoyl-CoA -> pmet_HMR_3194  (mitochondria)
   Genes: ACADM or ACAD9

34. (No1) (HMR_3194No1)
   1.4468e-05 prot_P11310 [extracellular] + pmet_HMR_3194 [mitochondria] -> (2E)-nonenoyl-CoA [mitochondria] + FADH2 [mitochondria]
   Genes: ACADM

35. (No1) (HMR_3195No1)
   (2E)-nonenoyl-CoA [mitochondria] + H2O [mitochondria] + 4.9017e-08 prot_P30084 [extracellular] + 4.9017e-08 prot_P40939 [extracellular] + 4.9017e-08 prot_Q08426 [extracellular] -> 3-hydroxynonanoyl-CoA [mitochondria]
   Genes: HADHA and EHHADH and ECHS1

36. (No1) (HMR_3196No1)
   3-hydroxynonanoyl-CoA [mitochondria] + NAD+ [mitochondria] + 1.5288e-07 prot_P40939 [extracellular] + 1.5288e-07 prot_Q16836 [extracellular] + 1.5288e-07 prot_Q99714 [extracellular] -> 3-oxononanoyl-CoA [mitochondria] + H+ [mitochondria] + NADH [mitochondria]
   Genes: HSD17B10 and HADHA and HADH

37. (No1) (HMR_3197No1)
   3-oxononanoyl-CoA [mitochondria] + CoA [mitochondria] + 1.8769e-05 prot_P40939 [extracellular] + 1.8769e-05 prot_P42765 [extracellular] + 1.8769e-05 prot_P55084 [extracellular] -> acetyl-CoA [mitochondria] + heptanoyl-CoA [mitochondria]
   Genes: HADHA and HADHB and ACAA2

38. (arm) (arm_HMR_3198)
   FAD + heptanoyl-CoA -> pmet_HMR_3198  (mitochondria)
   Genes: ACADM or ACAD9

39. (No1) (HMR_3198No1)
   1.4468e-05 prot_P11310 [extracellular] + pmet_HMR_3198 [mitochondria] -> (2E)-heptenoyl-CoA [mitochondria] + FADH2 [mitochondria]
   Genes: ACADM

40. (No1) (HMR_3199No1)
   (2E)-heptenoyl-CoA [mitochondria] + H2O [mitochondria] + 4.9017e-08 prot_P30084 [extracellular] + 4.9017e-08 prot_P40939 [extracellular] + 4.9017e-08 prot_Q08426 [extracellular] -> 3-hydroxyheptanoyl-CoA [mitochondria]
   Genes: HADHA and EHHADH and ECHS1

41. (No1) (HMR_3200No1)
   3-hydroxyheptanoyl-CoA [mitochondria] + NAD+ [mitochondria] + 1.5288e-07 prot_P40939 [extracellular] + 1.5288e-07 prot_Q16836 [extracellular] + 1.5288e-07 prot_Q99714 [extracellular] -> 3-oxoheptanoyl-CoA [mitochondria] + H+ [mitochondria] + NADH [mitochondria]
   Genes: HSD17B10 and HADHA and HADH

42. (No1) (HMR_3201No1)
   3-oxoheptanoyl-CoA [mitochondria] + CoA [mitochondria] + 1.8769e-05 prot_P40939 [extracellular] + 1.8769e-05 prot_P42765 [extracellular] + 1.8769e-05 prot_P55084 [extracellular] -> acetyl-CoA [mitochondria] + pentanoyl-CoA [mitochondria]
   Genes: HADHA and HADHB and ACAA2

43. (No1) (HMR_3202No1)
   FAD [mitochondria] + pentanoyl-CoA [mitochondria] + 1.1338e-05 prot_P45954 [extracellular] -> (2E)-pentenoyl-CoA [mitochondria] + FADH2 [mitochondria]
   Genes: ACADSB

44. (No1) (HMR_3203No1)
   (2E)-pentenoyl-CoA [mitochondria] + H2O [mitochondria] + 4.9017e-08 prot_P30084 [extracellular] + 4.9017e-08 prot_P40939 [extracellular] + 4.9017e-08 prot_Q08426 [extracellular] -> 3-hydroxypentanoyl-CoA [mitochondria]
   Genes: HADHA and EHHADH and ECHS1

45. (No1) (HMR_3204No1)
   3-hydroxypentanoyl-CoA [mitochondria] + NAD+ [mitochondria] + 1.5288e-07 prot_P40939 [extracellular] + 1.5288e-07 prot_Q16836 [extracellular] + 1.5288e-07 prot_Q99714 [extracellular] -> 3-oxopentanoyl-CoA [mitochondria] + H+ [mitochondria] + NADH [mitochondria]
   Genes: HSD17B10 and HADHA and HADH

46. (No1) (HMR_3205No1)
   3-oxopentanoyl-CoA [mitochondria] + CoA [mitochondria] + 1.8769e-05 prot_P40939 [extracellular] + 1.8769e-05 prot_P42765 [extracellular] + 1.8769e-05 prot_P55084 [extracellular] -> acetyl-CoA [mitochondria] + propanoyl-CoA [mitochondria]
   Genes: HADHA and HADHB and ACAA2

47. (No2) (HMR_3198No2)
   2.8637e-08 prot_Q9H845 [extracellular] + pmet_HMR_3198 [mitochondria] -> (2E)-heptenoyl-CoA [mitochondria] + FADH2 [mitochondria]
   Genes: ACAD9

48. (No2) (HMR_3194No2)
   2.8637e-08 prot_Q9H845 [extracellular] + pmet_HMR_3194 [mitochondria] -> (2E)-nonenoyl-CoA [mitochondria] + FADH2 [mitochondria]
   Genes: ACAD9

49. (No2) (HMR_3190No2)
   2.8637e-08 prot_Q9H845 [extracellular] + pmet_HMR_3190 [mitochondria] -> (2E)-undecenoyl-CoA [mitochondria] + FADH2 [mitochondria]
   Genes: ACAD9

50. (No2) (HMR_3186No2)
   0.00012346 prot_P28330 [extracellular] + pmet_HMR_3186 [mitochondria] -> (2E)-tridecenoyl-CoA [mitochondria] + FADH2 [mitochondria]
   Genes: ACADL

51. (No3) (HMR_3186No3)
   1.4468e-05 prot_P11310 [extracellular] + pmet_HMR_3186 [mitochondria] -> (2E)-tridecenoyl-CoA [mitochondria] + FADH2 [mitochondria]
   Genes: ACADM

52. (No4) (HMR_3186No4)
   2.8637e-08 prot_Q9H845 [extracellular] + pmet_HMR_3186 [mitochondria] -> (2E)-tridecenoyl-CoA [mitochondria] + FADH2 [mitochondria]
   Genes: ACAD9

53. (No2) (HMR_3182No2)
   0.00012346 prot_P28330 [extracellular] + pmet_HMR_3182 [mitochondria] -> (2E)-pentadecenoyl-CoA [mitochondria] + FADH2 [mitochondria]
   Genes: ACADL

54. (No3) (HMR_3182No3)
   1.4468e-05 prot_P11310 [extracellular] + pmet_HMR_3182 [mitochondria] -> (2E)-pentadecenoyl-CoA [mitochondria] + FADH2 [mitochondria]
   Genes: ACADM

55. (No4) (HMR_3182No4)
   2.8637e-08 prot_Q9H845 [extracellular] + pmet_HMR_3182 [mitochondria] -> (2E)-pentadecenoyl-CoA [mitochondria] + FADH2 [mitochondria]
   Genes: ACAD9

56. (No2) (HMR_3178No2)
   0.00012346 prot_P28330 [extracellular] + pmet_HMR_3178 [mitochondria] -> (2E)-heptadecenoyl-CoA [mitochondria] + FADH2 [mitochondria]
   Genes: ACADL

57. (No3) (HMR_3178No3)
   1.4468e-05 prot_P11310 [extracellular] + pmet_HMR_3178 [mitochondria] -> (2E)-heptadecenoyl-CoA [mitochondria] + FADH2 [mitochondria]
   Genes: ACADM

58. (No4) (HMR_3178No4)
   2.8637e-08 prot_Q9H845 [extracellular] + pmet_HMR_3178 [mitochondria] -> (2E)-heptadecenoyl-CoA [mitochondria] + FADH2 [mitochondria]
   Genes: ACAD9

59. (No2) (HMR_3174No2)
   0.00012346 prot_P28330 [extracellular] + pmet_HMR_3174 [mitochondria] -> (2E)-nonadecenoyl-CoA [mitochondria] + FADH2 [mitochondria]
   Genes: ACADL

60. (No3) (HMR_3174No3)
   1.4468e-05 prot_P11310 [extracellular] + pmet_HMR_3174 [mitochondria] -> (2E)-nonadecenoyl-CoA [mitochondria] + FADH2 [mitochondria]
   Genes: ACADM

61. (No4) (HMR_3174No4)
   2.8637e-08 prot_Q9H845 [extracellular] + pmet_HMR_3174 [mitochondria] -> (2E)-nonadecenoyl-CoA [mitochondria] + FADH2 [mitochondria]
   Genes: ACAD9

62. (No2) (HMR_3170No2)
   0.00012346 prot_P28330 [extracellular] + pmet_HMR_3170 [mitochondria] -> (2E)-heneicosenoyl-CoA [mitochondria] + FADH2 [mitochondria]
   Genes: ACADL

63. (No3) (HMR_3170No3)
   1.4468e-05 prot_P11310 [extracellular] + pmet_HMR_3170 [mitochondria] -> (2E)-heneicosenoyl-CoA [mitochondria] + FADH2 [mitochondria]
   Genes: ACADM

64. (No4) (HMR_3170No4)
   2.8637e-08 prot_Q9H845 [extracellular] + pmet_HMR_3170 [mitochondria] -> (2E)-heneicosenoyl-CoA [mitochondria] + FADH2 [mitochondria]
   Genes: ACAD9